One subsystem of Model Exported from COBRA Toolbox (emilpaulitz/PCM), a genome-scale metabolic model of an organism or community that the file does not name: 6 reactions and 1 gene.

reaction | equation | compartment | EC | gene rule | PMID
L-Leucine:2-oxoglutarate aminotransferase | alpha-Ketoglutarate, 2-Oxoglutarate + L-Leucine + 0.086095 prot_G00814 -> Glutamate + 4-Methyl-2-oxopentanoate | chloroplast | 2.6.1.42 | ATBur_0_3G45090 | -
L-Leucine:2-oxoglutarate aminotransferase (reversible) | Glutamate + 4-Methyl-2-oxopentanoate + 0.148821 prot_G00814 -> alpha-Ketoglutarate, 2-Oxoglutarate + L-Leucine | chloroplast | 2.6.1.42 | ATBur_0_3G45090 | -
L-Valine:2-oxoglutarate aminotransferase | alpha-Ketoglutarate, 2-Oxoglutarate + L-Valine + 0.0846951 prot_G00814 -> Glutamate + 3-Methyl-2-oxobutanoate | chloroplast | 2.6.1.42 | ATBur_0_3G45090 | -
L-Valine:2-oxoglutarate aminotransferase (reversible) | Glutamate + 3-Methyl-2-oxobutanoate + 0.0598707 prot_G00814 -> alpha-Ketoglutarate, 2-Oxoglutarate + L-Valine | chloroplast | 2.6.1.42 | ATBur_0_3G45090 | -
L-Isoleucine:2-oxoglutarate aminotransferase | alpha-Ketoglutarate, 2-Oxoglutarate + H+, proton + L-Isoleucine + 0.0598707 prot_G00814 -> Glutamate + (S)-3-Methyl-2-oxopentanoic acid | chloroplast | 2.6.1.42 | ATBur_0_3G45090 | -
L-Isoleucine:2-oxoglutarate aminotransferase (reversible) | Glutamate + (S)-3-Methyl-2-oxopentanoic acid + 0.0598707 prot_G00814 -> alpha-Ketoglutarate, 2-Oxoglutarate + H+, proton + L-Isoleucine | chloroplast | 2.6.1.42 | ATBur_0_3G45090 | -

Subsystem: Valine, leucine and isoleucine degradation